KBase model GCF_000565215.1: Folate biosynthesis
Organism: Spiroplasma sabaudiense Ar-1343
5 reactions and 1 gene.
The model file names no subsystems; reactions are grouped by the subsystem or pathway that their identifiers have in BiGG, VMH, KEGG or MetaCyc, so a group may be only a fragment of its pathway.

reaction | equation | compartment | EC | gene rule | PMID
rxn00689_c0: Tetrahydrofolate:L-glutamate gamma-ligase (ADP-forming) | ATP + L-Glutamate + Tetrahydrofolate -> ADP + Phosphate + H+ + THF-L-glutamate | cytosol | 6.3.2.17 | SSABA_RS00310 | -
rxn03167_c0: 2-Amino-4-hydroxy-6-(erythro-1,2,3-trihydroxypropyl) dihydropteridine triphosphate phosphohydrolase (alkaline optimum) | 3 H2O + 7,8-Dihydroneopterin 3'-triphosphate -> 3 Phosphate + 3 H+ + Dihydroneopterin | cytosol | 3.1.3.1 | - | -
rxn02504_c0: 2-amino-4-hydroxy-6-(D-erythro-1,2,3-trihydroxypropyl)-7,8-dihydropteridine glycolaldehyde-lyase | Dihydroneopterin -> Glycolaldehyde + 6-hydroxymethyl dihydropterin | cytosol | 4.1.2.25 | - | -
rxn02200_c0: 2-amino-4-hydroxy-6-hydroxymethyl-7,8-dihydropteridine:4-aminobenzoate 2-amino-4-hydroxydihydropteridine-6-methenyltransferase | ABEE + 6-hydroxymethyl dihydropterin -> H2O + Dihydropteroate | cytosol | 2.5.1.15 | - | -
rxn01603_c0: 7,8-dihydropteroate:L-glutamate ligase (ADP-forming) | ATP + L-Glutamate + Dihydropteroate -> ADP + Phosphate + H+ + Dihydrofolate | cytosol | 6.3.2.12, 6.3.2.17 | SSABA_RS00310 | -